A KEGG organism pathway
Organism: Diaphorobacter sp. JS3051 (Prokaryotes > Bacteria > Betaproteobacteria > Diaphorobacter)
Genes are placed on KEGG's reference pathway by orthology. The organism may not use every step.
Only part of this genome's gene assignments is listed here.

Reactions
UDP-N-acetyl-alpha-D-glucosamine => UDP-3-O-(3-hydroxytetradecanoyl)-N-acetylglucosamine. (3R)-3-Hydroxytetradecanoyl-[acyl-carrier protein] + UDP-N-acetyl-alpha-D-glucosamine <=> Acyl-carrier protein + UDP-3-O-(3-hydroxytetradecanoyl)-N-acetylglucosamine (R04567, EC 2.3.1.129). Catalysed by UDP-N-acetylglucosamine acyltransferase: lpxA (I3K84_06385).
UDP-3-O-(3-hydroxytetradecanoyl)-D-glucosamine => UDP-2,3-bis(3-hydroxytetradecanoyl)glucosamine. UDP-3-O-(3-hydroxytetradecanoyl)-D-glucosamine + (3R)-3-Hydroxytetradecanoyl-[acyl-carrier protein] <=> UDP-2,3-bis(3-hydroxytetradecanoyl)glucosamine + Acyl-carrier protein (R04550, EC 2.3.1.191). Catalysed by UDP-3-O-[3-hydroxymyristoyl] glucosamine N-acyltransferase: lpxD (I3K84_06395).
UDP-2,3-bis(3-hydroxytetradecanoyl)glucosamine + Lipid X => Lipid A disaccharide. UDP-2,3-bis(3-hydroxytetradecanoyl)glucosamine + Lipid X <=> UDP + Lipid A disaccharide (R04606, EC 2.4.1.182). Catalysed by lipid-A-disaccharide synthase: lpxB (I3K84_06380).
KDO2-lipid IVA => Lauroyl-KDO2-lipid IV(A). Dodecanoyl-[acyl-carrier protein] + KDO2-lipid IVA <=> Lauroyl-KDO2-lipid IV(A) + Acyl-carrier protein (R05146, EC 2.3.1.241). Catalysed by Kdo2-lipid IVA lauroyltransferase/acyltransferase: I3K84_09475.
Octadecanoyl-[acyl-carrier protein] + H. pylori KDO2-lipid IVA <=> Stearoyl-KDO2-lipid IVA + Acyl-carrier protein (R12193, EC 2.3.1.-). Catalysed by Kdo2-lipid IVA lauroyltransferase/acyltransferase: I3K84_09475.

This pathway is Lipopolysaccharide biosynthesis - Diaphorobacter sp. JS3051.
KEGG pathway dis00540
Class: Metabolism > Glycan biosynthesis and metabolism

Lipopolysaccharide (LPS) is the major component of the outer membrane of Gram-negative bacteria consisting of three domains: a hydrophobic anchor called lipid A, a non-repeating core oligosaccharide (OS) and a repetitive glycan polymer called O-antigen or O-polysaccharide (O-PS). The enzymes for the biosynthesis of lipid A are well conserved among Gram-negative bacterial species. The core OS connecting lipid A with O-antigen is divided into inner and outer parts. Five core types, K-12 and R1-R4, are identified in Escherichia coli, with the common inner part composed of Kdo (ketodeoxyoctulosonic acid) and Hep (heptose) residues and the outer part made of various sugar residues. O-antigen is the most variable part used for serotyping of pathogenic Escherichia coli, where about 170 types are known. All three domains are involved in toxicity, pathogenicity, antimicrobial resistance and other activities.
